Glutamate metabolism in Escherichia coli str. K-12 substr. MG1655
Subsystem of iCH360 (elixir2026-project22/automatic_layout_following_our_rules), a genome-scale metabolic model of Escherichia coli str. K-12 substr. MG1655. It holds 4 reactions and 7 genes.
The model file names no subsystems; reactions are grouped by the subsystem or pathway that their identifiers have in BiGG, VMH, KEGG or MetaCyc, so a group may be only a fragment of its pathway.

1. Glutaminase (GLUN), EC 6.3.5.2, 4.3.3.6, 6.3.5.5, 1.4.7.1, 6.3.5.4, 3.5.1.2, 6.3.4.2, 1.4.1.13, 3.5.1.38
   L-Glutamine + H2O → L-Glutamate + Ammonium  (cytosol)
   Genes: asnB or glsA or glsB

2. Glutamate dehydrogenase (NADP) (GLUDy), EC 1.4.1.13, 1.4.1.3, 1.4.1.4
   L-Glutamate + H2O + NADP+ ⇌ 2-Oxoglutarate + H+ + NADPH + Ammonium  (cytosol)
   Genes: (gltD and gltB) or gdhA

3. Glutamate synthase (NADPH) (GLUSy), EC 1.4.1.13
   2-Oxoglutarate + L-Glutamine + H+ + NADPH → 2 L-Glutamate + NADP+  (cytosol)
   Genes: gltD and gltB

4. Glutamine synthetase (GLNS), EC 6.3.1.2
   ATP + L-Glutamate + Ammonium → ADP + L-Glutamine + H+ + Phosphate  (cytosol)
   Genes: glnA